AGORA2 Streptococcus sanguinis SK160: Exchange/demand reaction
Organism: Streptococcus sanguinis SK160
151 reactions and 123 genes.

- ATP + H2O -> ADP + H+ + phosphate in the cytosol. Demand for ATP, Cytosolic, no gene assigned. MetaNetX MNXR892.
- -> DNA replication in the cytosol. DNA replication, encoded by (WP_032913392.1 or HMPREF9384_RS03030) and HMPREF9384_RS02795 and HMPREF9384_RS05375 and HMPREF9384_RS01375 and (WP_032913395.1 or HMPREF9384_RS02865) and unknown gene and HMPREF9384_RS10965 and HMPREF9384_RS05225 and (WP_002912126.1 or HMPREF9384_RS04680 or WP_002913031.1) and (HMPREF9384_RS04420 or WP_002912172.1 or WP_032913444.1) and HMPREF9384_RS08415 and unknown gene and HMPREF9384_RS00585 and HMPREF9384_RS01730 and HMPREF9384_RS00190 and HMPREF9384_RS03895 and HMPREF9384_RS10970 and (WP_002909096.1 or HMPREF9384_RS00320) and (HMPREF9384_RS08810 or DQM63_RS10415 [WP_002896737.1] or WP_002907219.1) and (WP_002905143.1 or HMPREF9384_RS00315) and HMPREF9384_RS02820 and HMPREF9384_RS04570 and HMPREF9384_RS04540.
- -> Protein biosynthesis in the cytosol. Protein biosynthesis, encoded by HMPREF9384_RS10305 and HMPREF9384_RS04690 and HMPREF9384_RS10255 and HMPREF9384_RS10515 and HMPREF9384_RS07250 and HMPREF9384_RS07925 and HMPREF9384_RS07255 and HMPREF9384_RS10070 and HMPREF9384_RS10325 and HMPREF9384_RS10210 and HMPREF9384_RS04280 and HMPREF9384_RS08555 and HMPREF9384_RS00145 and HMPREF9384_RS05060 and (HMPREF9384_RS06870 or HMPREF9384_RS06925) and (HMPREF9384_RS05920 or HMPREF9384_RS10400) and HMPREF9384_RS10285 and HMPREF9384_RS05475 and HMPREF9384_RS10295 and HMPREF9384_RS03725 and HMPREF9384_RS03390 and HMPREF9384_RS10815 and HMPREF9384_RS10275 and HMPREF9384_RS05910 and HMPREF9384_RS10315 and HMPREF9384_RS10220 and HMPREF9384_RS10320 and HMPREF9384_RS02475 and unknown gene and HMPREF9384_RS08805 and HMPREF9384_RS10280 and HMPREF9384_RS08765 and HMPREF9384_RS01040 and HMPREF9384_RS10245 and HMPREF9384_RS06930 and HMPREF9384_RS07675 and unknown gene and HMPREF9384_RS10780 and HMPREF9384_RS02225 and (HMPREF9384_RS08410 or WP_002911305.1) and HMPREF9384_RS10300 and HMPREF9384_RS07025 and HMPREF9384_RS06625 and HMPREF9384_RS06965 and HMPREF9384_RS10340 and HMPREF9384_RS10260 and HMPREF9384_RS05915 and HMPREF9384_RS10270 and HMPREF9384_RS03590 and HMPREF9384_RS10310 and HMPREF9384_RS10335 and HMPREF9384_RS10250 and HMPREF9384_RS10265 and HMPREF9384_RS04290 and HMPREF9384_RS10225 and (WP_002911041.1 or HMPREF9384_RS07405) and HMPREF9384_RS00660 and unknown gene and HMPREF9384_RS08560 and HMPREF9384_RS01320 and HMPREF9384_RS10910 and HMPREF9384_RS10530 and unknown gene and HMPREF9384_RS01510 and HMPREF9384_RS10290 and HMPREF9384_RS03600 and HMPREF9384_RS08815 and HMPREF9384_RS02615 and unknown gene and (WP_002910927.1 or HMPREF9384_RS11015) and HMPREF9384_RS10330 and HMPREF9384_RS02650 and HMPREF9384_RS09540 and HMPREF9384_RS05905 and HMPREF9384_RS01665 and HMPREF9384_RS03385 and HMPREF9384_RS01660.
- -> RNA transcription in the cytosol. RNA transcription, encoded by HMPREF9384_RS01350 and HMPREF9384_RS03475 and HMPREF9384_RS01355 and HMPREF9384_RS02520 and (WP_002912898.1 or HMPREF9384_RS01370 or WP_002911674.1) and unknown genes and HMPREF9384_RS08645 and (HMPREF9384_RS04675 or WP_002895944.1) and HMPREF9384_RS10215 and (HMPREF9384_RS07385 or WP_002911582.1) and HMPREF9384_RS10060 and HMPREF9384_RS10055.
Boundary reactions, cytosol, leaves the system: 2-(Hydroxymethyl)phenol; 5-deoxyribose; 5-Methylthio-D-ribose; Hydroquinone; Sodium; teichuronic acid (GlcA + GalNac, 45 repeating unit).
Boundary reactions, cytosol, both ways: 4,5-dihydroxy-2,3-pentanedione; Produced biomass; Peptidoglycan polymer (n-1 subunits).
Boundary reactions, extracellular space, both ways: meso-2,6-Diaminoheptanedioate; 4-Aminobenzoate; 7-Aminoclonazepam; chenodeoxycholate; Acetate; Acetaldehyde; N-acetyl-D-glucosamine; N-acetylneuraminate; Adenine; Adenosylcobalamin; L-alanine; L-alanyl-L-aspartate; L-alanyl-L-glutamine; L-alanyl-L-glutamate; L-alanylglycine; L-alanyl-L-histidine; L-alanyl-L-leucine; L-alanyl-L-threonine; 7-Amino Nitrozepam; L-arabinose; Arbutin; L-arginine; L-aspartate; Biotin; calcium(2+); Cob(I)alamin; Cob(II)alamin; Cadmium; cellobiose; L-cysteinylglycine; Chloramphenicol; Cholate; Chloride; Carbon dioxide; Co2+; Cu2+; L-cysteine; Clonazepam; deoxycholic acid; Gemcitabine; 2,2-Difluorodeoxyuridine; glycochenodeoxycholate; Ethanolamine; Ethanol; Fe3+; Ferrichrome; Folate; Formate; D-Fructose; D-Galactose; galactitol; D-Glucosamine; glycolaldehyde; glycocholate; D-glucose; L-glutamine; L-glutamate; Glycine; Glycyl-L-asparagine; Glycyl-L-aspartate; glycine betaine; Glycerol; Gly-Cys; Glycyl-L-glutamine; Glycyl-L-glutamate; Glycylleucine; Glycyl-L-methionine; Glycylphenylalanine; Glycylproline; Glycyl-L-tyrosine; Guanine; proton; Water; Hydrogen peroxide; Hydrogen sulfide; Hg2+; L-histidine; L-isoleucine; potassium; L-lactate; Lactulose; Lactose; L-leucine; L-lysine; Maltose; Maltohexaose; maltotriose; D-Mannose; mannotriose (beta-1,4); D-Methionine; L-methionine; L-methionyl-L-alanine; L-methionine-R-sulfoxide; L-Methionine Sulfoxide; magnesium; Mn2+; D-Mannitol; Sodium; Nicotinate; Nicotinamide; Nitrosochloramphenicol; Ammonium; NMN; Nitrazepam, Benzalin, Neozepam; O2; Ornithine; Lead; L-phenylalanine; Protoheme; hydrogenphosphate; (R)-Pantothenate; L-proline; Putrescine; Pyridoxamine; Pyridoxal; Pyridoxine; Ubiquinone-8; Riboflavin; Salicin; D-glucitol; L-serine; sulfate; Spermidine; Stachyose; Succinate; Sucrose; Taurine; taurocholate; taurochenodeoxycholate; Taurodeoxycholic acid; Thiamin; L-threonine; Trehalose; L-tryptophan; L-tyrosine; uracil; L-valine; Zinc.